Model Exported from COBRA Toolbox (emilpaulitz/PCM): Purine metabolism
Organism: an organism or community that the file does not name
32 reactions and 25 genes.

- (2S)-2-[5-amino-1-(5-O-phosphonato-beta-D-ribosyl)imidazole-4-carboxamido]succinate => Fumarate + 5-amino-1-(5-phospho-D-ribosyl)imidazole-4-carboxamide in the chloroplast. 1-(5'-phosphoribosyl)-5-amino-4-(N-succinocarboxamide)-imidazole AMP-lyase (EC 4.3.2.2), encoded by ATTanz_1_1G41250 or ATTanz_1_4G25880.
- Adenosine 5-triphosphate + Formate + 5-phosphoribosylglycineamide => Adenosine 5-diphosphate + Orthophosphate + H+, proton + 5-phosphoribosyl-formylglycinamide in the chloroplast. formate:N1-(5-phospho-beta-D-ribosyl)glycinamide ligase (ADP-forming) (EC 6.3.1.21), no gene assigned. Evidence and GPR from Uniprot or BRENDA
- Adenosine 5-triphosphate + Adenosine 5-monophosphate <=> 2 Adenosine 5-diphosphate in the chloroplast. ATP:AMP phosphotransferase (EC 2.7.4.3), encoded by ATTanz_1_5G36430.
- Adenosine 5-triphosphate + H+, proton + IDP <=> Adenosine 5-diphosphate + ITP in the chloroplast. ATP:IDP phosphotransferase (EC 2.7.4.6), encoded by ATTanz_1_5G62780.
- Adenosine 5-triphosphate + GMP <=> Adenosine 5-diphosphate + Guanosine diphosphate + 2 H+, proton in the chloroplast. ATP:GMP phosphotransferase (EC 2.7.4.8), encoded by At3g06200. Imported from aragem model, gpr from Uniprot
- Adenosine 5-diphosphate + Thioredoxin => H2O, water + dADP + Thioredoxin disulfide in the chloroplast. 2'-deoxyadenosine 5'-diphosphate:oxidized-thioredoxin 2'-oxidoreductase (EC 1.17.4.1), no gene assigned. Evidence and GPR from Uniprot or BRENDA
- Diphosphate, Pyrophosphate + Glutamate + 5-phospho-beta-D-ribosylaminium <=> H2O, water + Glutamine + 5-Phosphoribosyl 1-pyrophosphate in the chloroplast. 5-phosphoribosylamine:diphosphate phospho-alpha-D-ribosyltransferase (glutamate-amidating) (EC 2.4.2.14), encoded by ATTanz_1_2G16920 or ATTanz_1_4G41920 or ATTanz_1_4G45970.
- H2O, water + Inosine 5-Monophosphate <=> 5-Formamidoimidazole-4-carboxamide ribotide in the chloroplast. IMP 1,2-hydrolase (decyclizing) (EC 3.5.4.10), encoded by ATTanz_1_2G34320.
- H2O, water + Adenosine 5-triphosphate => Diphosphate, Pyrophosphate + Adenosine 5-monophosphate + H+, proton in the chloroplast. ATP pyrophosphohydrolase (EC 3.1.4.1, 3.6.1.8, 3.6.1.9), no gene assigned.
- Diphosphate, Pyrophosphate + Adenosine 5-monophosphate <=> 5-Phosphoribosyl 1-pyrophosphate + Adenine in the chloroplast. AMP:diphosphate phospho-D-ribosyltransferase (EC 2.4.2.7), encoded by At1g27450.
- H2O, water + Adenosine 5-monophosphate => Orthophosphate + Adenosine in the chloroplast. adenosine 5'-monophosphate phosphohydrolase (EC 3.1.3.5), no gene assigned. Evidence and GPR from Uniprot or BRENDA
- Adenosine 5-triphosphate + Adenosine => Adenosine 5-diphosphate + Adenosine 5-monophosphate + H+, proton in the chloroplast. ATP:adenosine 5'-phosphotransferase (EC 2.7.1.20), no gene assigned. Evidence and GPR from Uniprot or BRENDA
- H2O, water + Adenosine 5-monophosphate + H+, proton => Ammonia + Inosine 5-Monophosphate in the chloroplast. AMP aminohydrolase (EC 3.5.4.17, 3.5.4.6), no gene assigned. Evidence and GPR from Uniprot or BRENDA
- Guanosine triphosphate + Aspartate + Inosine 5-Monophosphate => Orthophosphate + Guanosine diphosphate + 2 H+, proton + adenylo-succinate in the chloroplast. IMP_L-Aspartate ligase (EC 6.3.4.4), encoded by ATTanz_1_3G53090.
- H+, proton + 5-amino-1-(5-phosphonato-D-ribosyl)imidazolium-4-carboxylate <=> CO2, carbon dioxide + 5-Aminoimidazole ribonucleotide in the chloroplast. 1-(5-phospho-D-ribosyl)-5-amino-4-imidazolecarboxylate carboxy-lyase (EC 4.1.1.21), encoded by ATTanz_1_2G36880.
- Adenosine 5-triphosphate + 3 H+, proton + Adenosine 5-phosphosulfate => Adenosine 5-diphosphate + 3'-Phosphoadenylyl sulfate in the chloroplast. ATP:adenylylsulfate 3'-phosphotransferase (EC 2.7.1.25), encoded by At2g14750 or At4g39940 or At5g67520. Imported from aragem model, gpr from Uniprot
- Adenosine 5-triphosphate + H+, proton + dGDP => Adenosine 5-diphosphate + dGTP in the chloroplast. ATP:dGDP phosphotransferase (EC 2.7.4.6), encoded by At4g11010 or At4g23900 or At5g63310.
- alpha-D-Ribose 1-phosphate <=> 2 H+, proton + D-Ribose 5-phosphate in the chloroplast. D-Ribose 1,5-phosphomutase (EC 5.4.2.2), encoded by At5g51820.
- Guanosine diphosphate + 3 H+, proton + Thioredoxin => H2O, water + dGDP + Thioredoxin disulfide in the chloroplast. 2'-deoxyguanosine 5'-diphosphate:oxidized-thioredoxin 2'-oxidoreductase (EC 1.17.4.1), no gene assigned. Evidence and GPR from Uniprot or BRENDA
- H2O, water + Guanosine triphosphate => Orthophosphate + Guanosine diphosphate + H+, proton in the chloroplast. GTP phosphohydrolase (EC 3.6.1.5, 3.6.5.1, 3.6.5.2, 3.6.5.3), no gene assigned. Imported from aragem model, gpr from Uniprot
- H2O, water + Guanosine 3',5'-bis(diphosphate) <=> Diphosphate, Pyrophosphate + Guanosine diphosphate + H+, proton in the chloroplast. guanosine-3',5'-bis(diphosphate) 3'-diphosphohydrolase (EC 3.1.7.2), no gene assigned. Evidence and GPR from Uniprot or BRENDA
- H2O, water + NAD+ + H+, proton + Inosine 5-Monophosphate <=> NADH + Xanthosine 5'-phosphate in the chloroplast. IMP:NAD+ oxidoreductase (EC 1.1.1.205), no gene assigned. Evidence and GPR from Uniprot or BRENDA
- H2O, water + Adenosine 5-triphosphate + Glutamine + Xanthosine 5'-phosphate => Diphosphate, Pyrophosphate + Adenosine 5-monophosphate + Glutamate + 2 H+, proton + GMP in the chloroplast. xanthosine-5'-phosphate:L-glutamine amido-ligase (AMP-forming) (EC 6.3.5.2), no gene assigned. Evidence and GPR from Uniprot or BRENDA
- Adenosine 5-triphosphate + H+, proton + Guanosine => Adenosine 5-diphosphate + GMP in the chloroplast. ATP:guanosine 5'-phosphotransferase (EC 2.7.1.73), no gene assigned. Evidence and GPR from Uniprot or BRENDA
- H2O, water + GMP => Orthophosphate + 2 H+, proton + Guanosine in the chloroplast. guanosine 5'-monophosphate phosphohydrolase (EC 3.1.3.5), no gene assigned. Evidence and GPR from Uniprot or BRENDA
- Adenosine 5-triphosphate + Ammonia + Xanthosine 5'-phosphate => Diphosphate, Pyrophosphate + Adenosine 5-monophosphate + 2 H+, proton + GMP in the chloroplast. xanthosine-5'-phosphate:ammonia ligase (AMP-forming) (EC 6.3.5.2), no gene assigned. Evidence and GPR from Uniprot or BRENDA
- Adenosine 5-triphosphate + Guanosine diphosphate => Adenosine 5-diphosphate + Guanosine triphosphate in the chloroplast. ATP:GDP phosphotransferase (EC 2.7.4.6), encoded by ATTanz_1_5G62780.
- Adenosine 5-triphosphate + Guanosine triphosphate => Adenosine 5-monophosphate + Guanosine 3'-diphosphate 5'-triphosphate in the chloroplast. ATP:GTP 3'-diphosphotransferase (EC 2.7.6.5), encoded by At1g54130 or At3g14050 or At3g17470 or At4g02260. Imported from aragem model, gpr from Uniprot
- H2O, water + ADP-ribose => Adenosine 5-monophosphate + 4 H+, proton + D-Ribose 5-phosphate in the chloroplast. ADP-ribose ribophosphohydrolase (EC 3.6.1.13, 3.6.1.21, 3.6.1.53), encoded by At2g42070 or At4g11980. Imported from aragem model, gpr from Uniprot
- H2O, water + ADP-ribose => Adenosine 5-monophosphate + 2 H+, proton + alpha-D-Ribose 1-phosphate in the chloroplast. rxn01375 (EC 3.6.1.21), encoded by At4g11980. Imported from aragem model, gpr from Uniprot
- adenylo-succinate => Adenosine 5-monophosphate + Fumarate in the chloroplast. N6-(1,2-dicarboxyethyl)AMP AMP-lyase (fumarate-forming) (EC 4.3.2.2), encoded by ATTanz_1_1G41250 or ATTanz_1_4G25880.
- Adenosine 5-triphosphate + dADP => Adenosine 5-diphosphate + dATP in the chloroplast. ATP:dADP phosphotransferase (EC 2.7.4.6), encoded by ATTanz_1_5G62780.

Genes: ATTanz_1_5G36430, ATTanz_1_5G62780, ATTanz_1_2G16920, ATTanz_1_4G41920, ATTanz_1_4G45970, ATTanz_1_1G41250, ATTanz_1_4G25880, ATTanz_1_2G34320, ATTanz_1_2G36880, ATTanz_1_3G53090, At1g27450, At1g54130, At3g14050, At3g17470, At4g02260, At2g14750, At4g39940, At5g67520, At4g11010, At4g23900, At5g63310, At2g42070, At4g11980, At3g06200, At5g51820